Reactions with no subsystem in an organism or community that the file does not name
Subsystem of iRH830_famine.smbl (St659/SodalisFBAEvolution), a genome-scale metabolic model of an organism or community that the file does not name. It holds 15 reactions.

1. ACGALDC
   N Acetyl D galactosamine 6 phosphate C8H16NO9P + H2O → Acetate + D Galactosamine 6 phosphate C6H14NO8P  (cytosol)

2. AMOBA
   S-Adenosyl-4-methylthio-2-oxobutanoate + Ammonium → S-Adenosyl-L-methionine + 0.5 O2  (cytosol)

3. DsbC:glutathione thiotransferase (DSBCGT)
   Protein disulfide isomerase II (oxidized) + 2 Reduced glutathione → Protein disulfide isomerase II (reduced) + Oxidized glutathione  (periplasm)

4. Flavodoxin reductase (NADPH) (FLDR), EC 1.19.1.1, 1.19.1.
   Flavodoxin (oxidized) - obsolete + H+ + NADPH → Flavodoxin (reduced) - obsolete + NADP+  (cytosol)

5. Glutaredoxin reductase (GRXR), EC 1.8.4.2
   Glutaredoxin (oxidized) + 2 Reduced glutathione → Glutaredoxin (reduced) + Oxidized glutathione  (cytosol)

6. Biomass
   0.05 5-Methyltetrahydrofolate + 5e-05 Acetyl-CoA + 1e-05 Adenosylcobalamin + 0.488 L-Alanine + 0.001 AMP C10H12N5O7P + 0.281 L-Arginine + 0.229 L-Asparagine + 0.229 L-Aspartate + 45.7318 ATP C10H12N5O13P3 + 1e-05 Biotin + 1e-05 Calcium + 0.000129 Cardiolipin (Ecoli) + 6e-06 CoA + 1e-05 Co2+ + 0.126 CTP C9H12N3O14P3 + 0.087 L-Cysteine + 0.0247 DATP C10H12N5O12P3 + 0.0254 DCTP C9H12N3O13P3 + 0.0254 DGTP C10H12N5O13P3 + 1e-05 FAD + 1e-05 Fe2+ + 1e-05 Fe3+ + 0.25 L-Glutamine + 0.25 L-Glutamate + 0.582 Glycine + 1e-05 Geranyl diphosphate + 1e-05 Oxidized glutathione + 0.203 GTP C10H12N5O14P3 + 45.5608 H2O + 1e-05 Heme O C49H56FeN4O5 + 0.09 L-Histidine + 0.276 L-Isoleucine + 0.428 L-Leucine + 0.0084 Lipopolysaccharide (Ecoli) + 0.326 L-Lysine + 0.146 L-Methionine + 0.0001 Magnesium + 1e-05 Manganese + 0.00215 NAD+ + 5e-05 NADH + 0.00013 NADP+ + 0.0004 NADPH + 1e-05 Nickel + 1e-05 All-trans-Octaprenyl diphosphate + 1e-05 Pyridoxine 5'-phosphate + 0.001935 Phosphatidylethanolamine (ecoli) + 0.0276 Peptidoglycan subunit of Escherichia coli + 0.000464 Phosphatidylglycerol (Ecoli) + 0.176 L-Phenylalanine + 0.21 L-Proline + 5.2e-05 Phosphatidylserine (Ecoli) + 0.035 Putrescine + 1e-05 Ubiquinol-8 + 0.205 L-Serine + 1e-05 Siroheme C42H36FeN4O16 + 0.007 Spermidine + 3e-06 Succinyl-CoA + 1e-05 5,6,7,8-Tetrahydrofolate + 1e-05 Thiamine diphosphate + 0.241 L-Threonine + 0.054 L-Tryptophan + 0.131 L-Tyrosine + 0.003 UDPglucose + 0.136 UTP C9H11N2O15P3 + 0.402 L-Valine + 1e-05 Zinc ⇌ 45.5608 ADP C10H12N5O10P2 + 45.5603 H+ + 45.5628 Phosphate + 0.7302 Diphosphate  (cytosol)

7. Isopentenyl-diphosphate D-isomerase (IPDDIi)
   Isopentenyl diphosphate → Dimethylallyl diphosphate  (cytosol)
   Rhea http://identifiers.org/rhea/23285

8. Ketol-acid reductoisomerase (2,3-dihydroxy-3-methylbutanoate) (KARA1i)
   (S)-2-Acetolactate + H+ + NADPH → (R)-2,3-Dihydroxy-3-methylbutanoate + NADP+  (cytosol)
   Rhea http://identifiers.org/rhea/22070

9. Ketol-acid reductoisomerase (2-Acetolactate) (KARA2i)
   (S)-2-Aceto-2-hydroxybutanoate + H+ + NADPH → (R)-2,3-Dihydroxy-3-methylpentanoate + NADP+  (cytosol)
   Rhea http://identifiers.org/rhea/13493

10. Lactaldehyde dehydrogenase (LCAD)
   H2O + L-Lactaldehyde + NAD+ ⇌ 2 H+ + L-Lactate + NADH  (cytosol)
   Rhea http://identifiers.org/rhea/14277

11. Nicotinate-nucleotide adenylyltransferase (NNAT)
   ATP C10H12N5O13P3 + H+ + Nicotinate D-ribonucleotide → Deamino-NAD+ + Diphosphate  (cytosol)
   Rhea http://identifiers.org/rhea/22860

12. Phosphonate hydrogenase (periplasm) (PPTHpp)
   H2O + Phosphonate → Hydrogen + Phosphate  (periplasm)
   Rhea http://identifiers.org/rhea/29453

13. Valine-pyruvate aminotransferase (VPAMT)
   3-Methyl-2-oxobutanoate + L-Alanine ⇌ Pyruvate + L-Valine  (cytosol)
   Rhea http://identifiers.org/rhea/22915

14. Xylose isomerase (XYLI2i)
   D-Fructose → D-Glucose  (cytosol)
   Rhea http://identifiers.org/rhea/28546

15. XYLTD
   NAD+ + Xylitol C5H12O5 → H+ + NADH + D-Xylulose  (cytosol)